Alanine and aspartate metabolism in Fusobacterium sp. 4_8
Subsystem of AGORA 1.03 Fusobacterium sp. 4_8, a genome-scale metabolic model of Fusobacterium sp. 4_8. It holds 6 reactions and 8 genes.

1. Alanine Racemase, EC 5.1.1.1
   L-alanine ⇌ D-alanine  (cytosol)
   Genes: 469607.5.peg.1514 or 469607.5.peg.1762

2. D-alanine--D-alanine ligase (EC 6.3.2.4)
   2 D-alanine + ATP → ADP + D-Alanyl-D-alanine + H+ + phosphate  (cytosol)
   Genes: 469607.5.peg.1776

3. asparagine synthetase, EC 6.3.1.1, 6.3.5.4
   L-aspartate(1-) + ATP + Ammonium → AMP + L-asparagine + H+ + Diphosphate  (cytosol)
   Genes: 469607.5.peg.932

4. L-Asparagine Amidohydrolase / Cyanoamino Acid Metabolism / Nitrogen Metabolism Ec:3.5.1.1 Ec:3.5.1.38
   L-asparagine + H2O → L-aspartate(1-) + Ammonium  (cytosol)
   Genes: 469607.5.peg.909

5. L-aspartase, EC 4.3.1.1
   L-aspartate(1-) → Fumarate + Ammonium  (cytosol)

6. Aspartate Transaminase, EC 2.6.1.1
   2-Oxoglutarate + L-aspartate(1-) ⇌ L-glutamate(1-) + Oxaloacetate  (cytosol)
   Genes: 469607.5.peg.1164 or 469607.5.peg.1646 or 469607.5.peg.573

Genes: 469607.5.peg.1776, 469607.5.peg.1514, 469607.5.peg.1762, 469607.5.peg.932, 469607.5.peg.1164, 469607.5.peg.1646, 469607.5.peg.573, 469607.5.peg.909